One subsystem of blankName (QuantitativeBiology/ai-hackathon-humangem), a genome-scale metabolic model of Homo sapiens: 9 reactions and 18 genes.

reaction | equation | compartment | EC | gene rule | PMID
2-Hydroxyglutarate:(acceptor) 2-oxidoreductase | AKG + FADH2 -> 2-hydroxyglutarate + FAD | cytosol | 1.1.99.2 | L2HGDH | -
MAR00719 | AKG + H+ + NADH -> 2-hydroxyglutarate + NAD+ | cytosol | 1.1.1.95 | PHGDH | -
Acetoacetate:CoA ligase (AMP-forming) | acetoacetate + ATP + CoA -> acetoacetyl-CoA + AMP + PPi | cytosol | 6.2.1.16 | AACS | 4073493
acetyl-CoA:acetyl-CoA C-acetyltransferase | acetoacetyl-CoA + CoA <-> 2 acetyl-CoA | cytosol | 2.3.1.9 | ACAT2 | 10064897, 10806397, 1121274, 11330060, 15733928, 1679347, 16927236, 17236799, 1735445, 1979337, 3194209, 6131897, 6378901, 7911016, 8241273
butanoyl-CoA:electron-transfer flavoprotein 2,3-oxidoreductase | butyryl-CoA + FAD -> crotonyl-CoA + FADH2 | mitochondria | 1.3.99.3 | ACADM or ACADS or ACAD8 or ACAD9 or ACADSB or ACAD11 | 13295225, 3597357
(3R)-3-hydroxybutanoyl-CoA hydro-lyase | (R)-3-hydroxybutanoyl-CoA <-> crotonyl-CoA + H2O | mitochondria | 4.2.1.55 | ECHDC2 | -
(R)-3-Hydroxybutanoate:NAD+ oxidoreductase | (R)-3-hydroxybutanoate + NAD+ <-> acetoacetate + H+ + NADH | mitochondria | 1.1.1.30 | BDH1 or BDH2 | 1639787, 3355176, 3705199, 475768, 719045, 7686368, 8608144, 8679568
acetyl-CoA:acetoacetyl-CoA C-acetyltransferase (thioester-hydrolysing, carboxymethyl-forming) | acetoacetyl-CoA + acetyl-CoA + H2O -> CoA + H+ + HMG-CoA | peroxisome | 2.3.3.10 | HMGCS1 | 11087424, 11108725, 1358203, 7893153
2-hydroxybutyrate:NAD+ oxidoreductase | 2-hydroxybutyrate + NAD+ <-> 2-oxobutyrate + H+ + NADH | cytosol | 1.1.1.27 | LDHB or LDHC or LDHAL6A or LDHAL6B | -

Genes: L2HGDH, PHGDH, ACAT2, AACS, ACADM, ACADS, ACAD8, ACAD9, ACADSB, ACAD11, BDH1, BDH2, HMGCS1, LDHB, LDHC, LDHAL6A, LDHAL6B, ECHDC2

Subsystem: Butanoate metabolism